One subsystem of AGORA2 Staphylococcus aureus M0628, a genome-scale metabolic model of Staphylococcus aureus M0628, version 2.01: 4 reactions and 4 genes.

reaction | equation | compartment | EC | gene rule | PMID
Adenine Phosphoribosyltransferase | Adenine + 5-Phospho-alpha-D-ribose 1-diphosphate => AMP + Diphosphate | cytosol | 2.4.2.7, 2.4.2.8 | U5C_RS09230 | -
Guanine Phosphoribosyltransferase | Guanine + 5-Phospho-alpha-D-ribose 1-diphosphate => GMP + Diphosphate | cytosol | 2.4.2.22, 2.4.2.7, 2.4.2.8 | U5C_RS04130 | -
Hypoxanthine Phosphoribosyltransferase (Hypoxanthine) | Hypoxanthine + 5-Phospho-alpha-D-ribose 1-diphosphate => IMP + Diphosphate | cytosol | 2.4.2.8 | U5C_RS04130 | -
uracil phosphoribosyltransferase | 5-Phospho-alpha-D-ribose 1-diphosphate + uracil => Diphosphate + UMP | cytosol | 2.4.2.9 | (U5C_RS11960 or U5C_RS07090) and U5C_RS07090 | -

Genes: U5C_RS09230, U5C_RS04130, U5C_RS11960, U5C_RS07090

Subsystem: Nucleotide salvage pathway